One subsystem of bin_141 (David-Lee86/min-com-choc), a genome-scale metabolic model of an organism or community that the file does not name: 13 reactions and 4 genes.

- S-adenosyl-L-methionine + uroporphyrinogen-III -> H+ + S-adenosyl-L-homocysteine + precorrin-1 in the cytosol. S-adenosyl-L-methionine:uroporphyrinogen-III C-methyltransferase, no gene assigned.
- S-adenosyl-L-methionine + precorrin-1 -> S-adenosyl-L-homocysteine + precorrin-2 in the cytosol. S-adenosyl-L-methionine:precorrin-1 C-methyltransferase, no gene assigned.
- S-adenosyl-L-methionine + precorrin-2 -> H+ + S-adenosyl-L-homocysteine + precorrin-3A in the cytosol. S-Adenosyl-L-methionine:precorrin-4 C20-methyltransferase, no gene assigned.
- precorrin-3A + dioxygen + NADH + H+ -> precorrin-3B + H2O + NAD+ in the cytosol. precorrin-3A,NADH:oxygen oxidoreductase (20-hydroxylating), no gene assigned.
- S-adenosyl-L-methionine + precorrin-3B -> 2 H+ + precorrin-4 + S-adenosyl-L-homocysteine in the cytosol. S-Adenosyl-L-methionine:precorrin-3B C17-methyltransferase, no gene assigned.
- S-adenosyl-L-methionine + precorrin-4 -> precorrin-5 + S-adenosyl-L-homocysteine + H+ in the cytosol. S-adenosyl-L-methionine:precorrin-4 C11 methyltransferase, no gene assigned.
- S-adenosyl-L-methionine + precorrin-5 + H2O -> 2 H+ + precorrin-6A + S-adenosyl-L-homocysteine + acetate in the cytosol. Precorrin 5 <=> Precorrin 6X, no gene assigned.
- precorrin-6A + NADPH + H+ -> precorrin-6B + NADP+ in the cytosol. precorrin-6Y:NADP+ oxidoreductase, no gene assigned.
- S-adenosyl-L-methionine + precorrin-6B + H+ -> precorrin-7 + S-adenosyl-L-homocysteine + CO2 in the cytosol. RXN-13824, no gene assigned.
- S-adenosyl-L-methionine + precorrin-7 -> precorrin-8x + S-adenosyl-L-homocysteine + 2 H+ in the cytosol. RXN-13826, no gene assigned.
- H+ + precorrin-8x -> hydrogenobyrinate in the cytosol. Precorrin 8X 11,12-methylmutase, no gene assigned.
- hydrogenobyrinate + 2 L-glutamine + 2 ATP + 2 H2O -> 2 H+ + 2 L-glutamate + hydrogenobyrinate a,c-diamide + 2 ADP + 2 phosphate in the cytosol. rxn06887, no gene assigned.
- hydrogenobyrinate a,c-diamide + Co2+ + ATP + H2O -> 3 H+ + cob(II)yrinate a,c-diamide + ADP + phosphate in the cytosol. hydrogenobyrinic-acid-a,c-diamide:cobalt cobalt-ligase (ADP-forming), encoded by (bin_141_contig5_621758_622315_-) or (bin_141_contig5_623704_624711_-) or (bin_141_contig5_622318_622620_-) or (bin_141_contig5_622850_623458_-).

Genes: bin_141_contig5_621758_622315_-, bin_141_contig5_623704_624711_-, bin_141_contig5_622318_622620_-, bin_141_contig5_622850_623458_-

Subsystem: cob(II)yrinate a,c-diamide biosynthesis II (late cobalt incorporation)